One subsystem of KBase model GCF_000208405.1, a genome-scale metabolic model of Selenomonas sputigena ATCC 35185: 14 reactions and 15 genes.
The model file names no subsystems; reactions are grouped by the subsystem or pathway that their identifiers have in BiGG, VMH, KEGG or MetaCyc, so a group may be only a fragment of its pathway.

reaction | equation | compartment | EC | gene rule | PMID
ATP:oxaloacetate carboxy-lyase (transphosphorylating;phosphoenolpyruvate-forming) | ATP + Oxaloacetate => ADP + CO2 + Phosphoenolpyruvate | cytosol | 4.1.1.49 | SELSP_RS04095 | -
ATP:pyruvate 2-O-phosphotransferase | ATP + Pyruvate <=> ADP + Phosphoenolpyruvate + H+ | cytosol | 2.7.1.40 | SELSP_RS11145 | -
2-phospho-D-glycerate hydro-lyase (phosphoenolpyruvate-forming) | 2-Phospho-D-glycerate <=> H2O + Phosphoenolpyruvate | cytosol | 4.2.1.11 | SELSP_RS01275 | -
D-Glyceraldehyde-3-phosphate:NAD+ oxidoreductase(phosphorylating) | NAD + Phosphate + Glyceraldehyde3-phosphate <=> NADH + H+ + 1,3-Bisphospho-D-glycerate | cytosol | 1.2.1.12, 1.2.1.59 | SELSP_RS10675 | -
ATP:3-phospho-D-glycerate 1-phosphotransferase | ATP + 3-Phosphoglycerate <=> ADP + 1,3-Bisphospho-D-glycerate | cytosol | 2.7.2.3 | SELSP_RS10670 | -
3-Phospho-D-glyceroyl phosphate phosphohydrolase | H2O + 1,3-Bisphospho-D-glycerate => Phosphate + H+ + 3-Phosphoglycerate | cytosol | 3.6.1.7 | SELSP_RS05370 | -
2-Phospho-D-glycerate 2,3-phosphomutase | 2-Phospho-D-glycerate <=> 3-Phosphoglycerate | cytosol | 5.4.2.1, 5.4.2.11, 5.4.2.12 | SELSP_RS10660 | -
D-glyceraldehyde-3-phosphate aldose-ketose-isomerase | Glyceraldehyde3-phosphate <=> Glycerone-phosphate | cytosol | 5.3.1.1 | SELSP_RS10665 | -
glycogen synthase (ADPGlc) | ADPglucose + glycogen(n-1) <=> ADP + Glycogen | cytosol | 2.4.1.21 | SELSP_RS10335 | -
alpha-D-Glucose 6-phosphate ketol-isomerase | D-glucose-6-phosphate <=> beta-D-Glucose 6-phosphate | cytosol | 5.1.3.15, 5.3.1.9 | SELSP_RS09895 | -
beta-D-Glucose 6-phosphate ketol-isomerase | beta-D-Glucose 6-phosphate <=> D-fructose-6-phosphate | cytosol | 5.3.1.9 | SELSP_RS09895 | -
pyruvate:thiamin diphosphate acetaldehydetransferase (decarboxylating) | Pyruvate + TPP + H+ => CO2 + 2-Hydroxyethyl-ThPP | cytosol | 1.2.4.1, 2.2.1.6, 4.1.1.1 | SELSP_RS06205 and SELSP_RS06230 and SELSP_RS02210 and SELSP_RS02220 | -
D-glucose 1-epimerase | D-Glucose <=> beta-D-Glucose | cytosol | 5.1.3.3 | SELSP_RS10760 | -
alpha-D-Glucose 1-phosphate 1,6-phosphomutase | D-glucose-6-phosphate => Glucose-1-phosphate | cytosol | 5.4.2.2, 5.4.2.5 | - | -

Subsystem: Glycolysis / Gluconeogenesis